metacyc_16_0_correct_with_REVERSE (sthiele/pyasp): homolactic fermentation
Organism: an organism or community that the file does not name
8 reactions.
The model file names no subsystems; reactions are grouped by the subsystem or pathway that their identifiers have in BiGG, VMH, KEGG or MetaCyc, so a group may be only a fragment of its pathway.

1. (S)-Lactate:NAD+ oxidoreductase (L-LACTATE-DEHYDROGENASE-RXN)
   (S)-lactate: C3H5O3 + NAD+: C21H26N7O14P2 <-> pyruvate: C3H3O3 + NADH: C21H27N7O14P2 + H+: H  (CCO-CYTOSOL)

2. D-Glyceraldehyde-3-phosphate:NAD+ oxidoreductase(phosphorylating) (GAPOXNPHOSPHN-RXN)
   D-glyceraldehyde-3-phosphate: C3H5O6P + phosphate: HO4P + NAD+: C21H26N7O14P2 <-> H+: H + 1,3-bisphospho-D-glycerate: C3H4O10P2 + NADH: C21H27N7O14P2  (CCO-CYTOSOL)

3. ATP:3-phospho-D-glycerate 1-phosphotransferase (PHOSGLYPHOS-RXN)
   3-phospho-D-glycerate: C3H4O7P + ATP: C10H12N5O13P3 <-> 1,3-bisphospho-D-glycerate: C3H4O10P2 + ADP: C10H12N5O10P2  (CCO-CYTOSOL)

4. ATP:pyruvate O2-phosphotransferase (PEPDEPHOS-RXN)
   pyruvate: C3H3O3 + ATP: C10H12N5O13P3 <-> H+: H + phosphoenolpyruvate: C3H2O6P + ADP: C10H12N5O10P2  (CCO-CYTOSOL)

5. ATP:D-glucose 6-phosphotransferase (GLUCOKIN-RXN)
   beta-D-glucose: C6H12O6 + ATP: C10H12N5O13P3 <-> H+: H + beta-D-glucose-6-phosphate: C6H11O9P + ADP: C10H12N5O10P2  (CCO-CYTOSOL)

6. beta-D-Glucose 6-phosphate ketol-isomerase (PGLUCISOM-RXN)
   beta-D-glucose-6-phosphate: C6H11O9P <-> D-fructose-6-phosphate: C6H11O9P  (CCO-CYTOSOL)

7. 1,6-Diphosphofructose aldolase (F16ALDOLASE-RXN)
   fructose-1,6-bisphosphate: C6H10O12P2 <-> dihydroxyacetone phosphate: C3H5O6P + D-glyceraldehyde-3-phosphate: C3H5O6P  (CCO-CYTOSOL)

8. D-Glyceraldehyde-3-phosphate ketol-isomerase (TRIOSEPISOMERIZATION-RXN)
   D-glyceraldehyde-3-phosphate: C3H5O6P <-> dihydroxyacetone phosphate: C3H5O6P  (CCO-CYTOSOL)